Metabolic pathways - Stutzerimonas stutzeri ATCC 17588 = LMG 11199 (part 2 of 8)
KEGG pathway psz01100
Organism: Stutzerimonas stutzeri ATCC 17588 = LMG 11199 (Prokaryotes > Bacteria > other Gammaproteobacteria > Stutzerimonas)
Projected from a reference pathway through KEGG orthologs, so not all of it need apply to this organism.

Heme biosynthesis, plants and bacteria, glutamate => heme (module M00121, complete in this genome)
2) L-Glutamyl-tRNA(Glu) <=> (S)-4-Amino-5-oxopentanoate. L-Glutamyl-tRNA(Glu) + NADPH + H+ <=> (S)-4-Amino-5-oxopentanoate + tRNA(Glu) + NADP+ (R04109, EC 1.2.1.70). Catalysed by glutamyl-tRNA reductase: hemA (PSTAB_3232).
3) (S)-4-Amino-5-oxopentanoate <=> 5-Aminolevulinate. 5-Aminolevulinate <=> (S)-4-Amino-5-oxopentanoate (R02272, EC 5.4.3.8). Catalysed by glutamate-1-semialdehyde 2,1-aminomutase: hemL (PSTAB_3711).
4) 5-Aminolevulinate <=> Porphobilinogen. 2 5-Aminolevulinate <=> Porphobilinogen + 2 H2O (R00036, EC 4.2.1.24). Catalysed by porphobilinogen synthase: hemB (PSTAB_0576).
5) Porphobilinogen <=> Hydroxymethylbilane. 4 Porphobilinogen + H2O <=> Hydroxymethylbilane + 4 Ammonia (R00084, EC 2.5.1.61). Catalysed by hydroxymethylbilane synthase: hemC (PSTAB_0560).
6) Hydroxymethylbilane <=> Uroporphyrinogen III. Hydroxymethylbilane <=> Uroporphyrinogen III + H2O (R03165, EC 4.2.1.75). Catalysed by uroporphyrinogen-III synthase: hemD (PSTAB_0561).
7) Uroporphyrinogen III <=> Coproporphyrinogen III. Uroporphyrinogen III <=> Coproporphyrinogen III + 4 CO2 (R03197, EC 4.1.1.37). Catalysed by uroporphyrinogen decarboxylase: hemE (PSTAB_0600).
8) Coproporphyrinogen III <=> Protoporphyrinogen IX. Coproporphyrinogen III + Oxygen <=> Protoporphyrinogen IX + 2 CO2 + 2 H2O (R03220, EC 1.3.3.3). Catalysed by coproporphyrinogen III oxidase: hemF (PSTAB_0033). Alternatively: Coproporphyrinogen III + 2 S-Adenosyl-L-methionine <=> Protoporphyrinogen IX + 2 CO2 + 2 L-Methionine + 2 5'-Deoxyadenosine (R06895, EC 1.3.98.3). Catalysed by oxygen-independent coproporphyrinogen III oxidase: PSTAB_1728, PSTAB_1853, PSTAB_1999.
9) Protoporphyrinogen IX <=> Protoporphyrin. Protoporphyrinogen IX + 3 Acceptor <=> Protoporphyrin + 3 Reduced acceptor (R12605, EC 1.3.99.-). Catalysed by protoporphyrinogen IX oxidase: PSTAB_0649, PSTAB_1752.
10) Protoporphyrin <=> Heme. Protoporphyrin + Fe2+ <=> Heme + 2 H+ (R00310, EC 4.98.1.1). Catalysed by protoporphyrin/coproporphyrin ferrochelatase: hemH (PSTAB_1864).

Glycolysis (Embden-Meyerhof pathway), glucose => pyruvate (module M00001, complete in this genome)
1) alpha-D-Glucose <=> alpha-D-Glucose 6-phosphate. ATP + alpha-D-Glucose <=> ADP + alpha-D-Glucose 6-phosphate (R01786, EC 2.7.1.2). Catalysed by glucokinase: PSTAB_2341, PSTAB_3471.
2) alpha-D-Glucose 6-phosphate <=> D-Fructose 6-phosphate (R13199, EC 5.3.1.9). Catalysed by glucose-6-phosphate isomerase: PSTAB_3346.
3) D-Fructose 6-phosphate <=> D-Fructose 1,6-bisphosphate. ATP + D-Fructose 6-phosphate <=> ADP + D-Fructose 1,6-bisphosphate (R00756, EC 2.7.1.11). Catalysed by 6-phosphofructokinase 2: PSTAB_2302.
4) D-Fructose 1,6-bisphosphate <=> Glycerone phosphate + D-Glyceraldehyde 3-phosphate (R01068, EC 4.1.2.13). Catalysed by fructose-bisphosphate aldolase, class II: PSTAB_3877.
5) Glycerone phosphate <=> D-Glyceraldehyde 3-phosphate. D-Glyceraldehyde 3-phosphate <=> Glycerone phosphate (R01015, EC 5.3.1.1). Catalysed by triosephosphate isomerase (TIM): tpiA (PSTAB_3361).
6) D-Glyceraldehyde 3-phosphate <=> 3-Phospho-D-glyceroyl phosphate. D-Glyceraldehyde 3-phosphate + Orthophosphate + NAD+ <=> 3-Phospho-D-glyceroyl phosphate + NADH + H+ (R01061, EC 1.2.1.12). Catalysed by glyceraldehyde 3-phosphate dehydrogenase (phosphorylating): PSTAB_0528, gap (PSTAB_2637).
7) 3-Phospho-D-glyceroyl phosphate <=> 3-Phospho-D-glycerate. ATP + 3-Phospho-D-glycerate <=> ADP + 3-Phospho-D-glyceroyl phosphate (R01512, EC 2.7.2.3). Catalysed by phosphoglycerate kinase: PSTAB_3880.
8) 3-Phospho-D-glycerate <=> 2-Phospho-D-glycerate. 2-Phospho-D-glycerate <=> 3-Phospho-D-glycerate (R01518, EC 5.4.2.12). Catalysed by 2,3-bisphosphoglycerate-independent phosphoglycerate mutase: gpmA (PSTAB_4047).
9) 2-Phospho-D-glycerate <=> Phosphoenolpyruvate. 2-Phospho-D-glycerate <=> Phosphoenolpyruvate + H2O (R00658, EC 4.2.1.11). Catalysed by enolase 1/2/3: PSTAB_1461.
10) Phosphoenolpyruvate <=> Pyruvate. ATP + Pyruvate <=> ADP + Phosphoenolpyruvate (R00200, EC 2.7.1.40). Catalysed by pyruvate kinase: pykA (PSTAB_1054), pykF (PSTAB_3164).

Lysine biosynthesis, succinyl-DAP pathway, aspartate => lysine (module M00016, complete in this genome)
1) L-Aspartate <=> 4-Phospho-L-aspartate. ATP + L-Aspartate <=> ADP + 4-Phospho-L-aspartate (R00480, EC 2.7.2.4). Catalysed by aspartate kinase: PSTAB_0242, lysC (PSTAB_1311).
2) 4-Phospho-L-aspartate <=> L-Aspartate 4-semialdehyde. L-Aspartate 4-semialdehyde + Orthophosphate + NADP+ <=> 4-Phospho-L-aspartate + NADPH + H+ (R02291, EC 1.2.1.11). Catalysed by aspartate-semialdehyde dehydrogenase: asd (PSTAB_1671).
3) L-Aspartate 4-semialdehyde <=> (2S,4S)-4-Hydroxy-2,3,4,5-tetrahydrodipicolinate. L-Aspartate 4-semialdehyde + Pyruvate <=> (2S,4S)-4-Hydroxy-2,3,4,5-tetrahydrodipicolinate + H2O (R10147, EC 4.3.3.7). Catalysed by 4-hydroxy-tetrahydrodipicolinate synthase: dapA (PSTAB_2812).
4) (2S,4S)-4-Hydroxy-2,3,4,5-tetrahydrodipicolinate <=> 2,3,4,5-Tetrahydrodipicolinate. 2,3,4,5-Tetrahydrodipicolinate + NAD+ + H2O <=> (2S,4S)-4-Hydroxy-2,3,4,5-tetrahydrodipicolinate + NADH + H+ (R04198, EC 1.17.1.8). Catalysed by 4-hydroxy-tetrahydrodipicolinate reductase: dapB (PSTAB_3370). Alternatively: 2,3,4,5-Tetrahydrodipicolinate + NADP+ + H2O <=> (2S,4S)-4-Hydroxy-2,3,4,5-tetrahydrodipicolinate + NADPH + H+ (R04199, EC 1.17.1.8). Catalysed by 4-hydroxy-tetrahydrodipicolinate reductase: dapB.
5) 2,3,4,5-Tetrahydrodipicolinate <=> N-Succinyl-2-L-amino-6-oxoheptanedioate. Succinyl-CoA + 2,3,4,5-Tetrahydrodipicolinate + H2O <=> CoA + N-Succinyl-2-L-amino-6-oxoheptanedioate (R04365, EC 2.3.1.117). Catalysed by 2,3,4,5-tetrahydropyridine-2,6-dicarboxylate N-succinyltransferase: dapd (PSTAB_2863).
6) N-Succinyl-2-L-amino-6-oxoheptanedioate <=> N-Succinyl-LL-2,6-diaminoheptanedioate. N-Succinyl-LL-2,6-diaminoheptanedioate + 2-Oxoglutarate <=> N-Succinyl-2-L-amino-6-oxoheptanedioate + L-Glutamate (R04475, EC 2.6.1.17). Catalysed by N-succinyldiaminopimelate aminotransferase: PSTAB_2858.
7) N-Succinyl-LL-2,6-diaminoheptanedioate <=> LL-2,6-Diaminoheptanedioate. N-Succinyl-LL-2,6-diaminoheptanedioate + H2O <=> Succinate + LL-2,6-Diaminoheptanedioate (R02734, EC 3.5.1.18). Catalysed by succinyl-diaminopimelate desuccinylase: dapE (PSTAB_2675).
8) LL-2,6-Diaminoheptanedioate <=> meso-2,6-Diaminoheptanedioate (R02735, EC 5.1.1.7). Catalysed by diaminopimelate epimerase: dapF (PSTAB_0547).
9) meso-2,6-Diaminoheptanedioate <=> L-Lysine. meso-2,6-Diaminoheptanedioate <=> L-Lysine + CO2 (R00451, EC 4.1.1.20). Catalysed by diaminopimelate decarboxylase: lysA (PSTAB_0548).

Cobalamin biosynthesis, cobyrinate a,c-diamide => cobalamin (module M00122, complete in this genome)
1) Cob(II)yrinate a,c diamide <=> Adenosyl cobyrinate a,c diamide. 2 ATP + 2 Cob(II)yrinate a,c diamide + [Reduced NADPH---hemoprotein reductase] <=> 2 Triphosphate + 2 Adenosyl cobyrinate a,c diamide + [Oxidized NADPH---hemoprotein reductase] (R12184, EC 2.5.1.17). Catalysed by cob(I)alamin adenosyltransferase: PSTAB_0733, PSTAB_3205; cob(I)alamin adenosyltransferase: cobO (PSTAB_1284).
2) Adenosyl cobyrinate a,c diamide <=> Adenosyl cobyrinate hexaamide. Adenosyl cobyrinate a,c diamide + 4 L-Glutamine + 4 ATP + 4 H2O <=> Adenosyl cobyrinate hexaamide + 4 L-Glutamate + 4 Orthophosphate + 4 ADP (R05225, EC 6.3.5.10). Catalysed by adenosylcobyric acid synthase: cobQ (PSTAB_1290).
3) Adenosyl cobyrinate hexaamide <=> Adenosyl cobinamide. ATP + Adenosyl cobyrinate hexaamide + (R)-1-Aminopropan-2-ol <=> ADP + Orthophosphate + Adenosyl cobinamide (R07302, EC 6.3.1.10). Catalysed by cobalamin biosynthesis protein CobC: cobC (PSTAB_1289); adenosylcobinamide-phosphate synthase: cobD (PSTAB_1288).
4) Adenosyl cobinamide <=> Adenosyl cobinamide phosphate. Adenosyl cobinamide + ATP <=> Adenosyl cobinamide phosphate + ADP (R05221, EC 2.7.1.156). Catalysed by adenosylcobinamide kinase / adenosylcobinamide-phosphate guanylyltransferase: cobU (PSTAB_1291). Alternatively: Adenosyl cobinamide + GTP <=> Adenosyl cobinamide phosphate + GDP (R06558, EC 2.7.1.156). Catalysed by adenosylcobinamide kinase / adenosylcobinamide-phosphate guanylyltransferase: cobU.
- Alternative to steps 3-4: Adenosyl cobyrinate hexaamide <=> Adenosyl cobinamide phosphate. Adenosyl cobyrinate hexaamide + D-1-Aminopropan-2-ol O-phosphate + ATP <=> Adenosyl cobinamide phosphate + ADP + Orthophosphate (R06529, EC 6.3.1.10). Catalysed by cobalamin biosynthesis protein CobC: cobC; adenosylcobinamide-phosphate synthase: cobD.
5) Adenosyl cobinamide phosphate <=> Adenosine-GDP-cobinamide. Adenosyl cobinamide phosphate + GTP <=> Adenosine-GDP-cobinamide + Diphosphate (R05222, EC 2.7.7.62). Catalysed by adenosylcobinamide kinase / adenosylcobinamide-phosphate guanylyltransferase: cobU.
6) New starting compound: Dimethylbenzimidazole <=> N1-(5-Phospho-alpha-D-ribosyl)-5,6-dimethylbenzimidazole. Nicotinate D-ribonucleotide + Dimethylbenzimidazole <=> Nicotinate + N1-(5-Phospho-alpha-D-ribosyl)-5,6-dimethylbenzimidazole + H+ (R04148, EC 2.4.2.21). Catalysed by nicotinate-nucleotide--dimethylbenzimidazole phosphoribosyltransferase: cobT (PSTAB_1292).
7) N1-(5-Phospho-alpha-D-ribosyl)-5,6-dimethylbenzimidazole <=> alpha-Ribazole. N1-(5-Phospho-alpha-D-ribosyl)-5,6-dimethylbenzimidazole + H2O <=> alpha-Ribazole + Orthophosphate (R04594, EC 3.1.3.73). Catalysed by alpha-ribazole phosphatase: PSTAB_1293.
8) Adenosine-GDP-cobinamide + alpha-Ribazole <=> Cobamide coenzyme. Cobamide coenzyme + GMP <=> Adenosine-GDP-cobinamide + alpha-Ribazole (R05223, EC 2.7.8.26). Catalysed by adenosylcobinamide-GDP ribazoletransferase: cobS (PSTAB_1294).

Pimeloyl-ACP biosynthesis, BioC-BioH pathway, malonyl-ACP => pimeloyl-ACP (module M00572, complete in this genome)
1) Malonyl-[acyl-carrier protein] <=> Malonyl-[acp] methyl ester. S-Adenosyl-L-methionine + Malonyl-[acyl-carrier protein] <=> S-Adenosyl-L-homocysteine + Malonyl-[acp] methyl ester (R09543, EC 2.1.1.197). Catalysed by malonyl-CoA O-methyltransferase: bioC (PSTAB_3814).
2) Malonyl-[acp] methyl ester <=> 3-Ketoglutaryl-[acp] methyl ester. Malonyl-[acp] methyl ester + Malonyl-[acyl-carrier protein] <=> 3-Ketoglutaryl-[acp] methyl ester + CO2 + Acyl-carrier protein (R10115, EC 2.3.1.179, 2.3.1.41). Catalysed by 3-oxoacyl-[acyl-carrier-protein] synthase I: fabB; 3-oxoacyl-[acyl-carrier-protein] synthase II: fabF.
3) 3-Ketoglutaryl-[acp] methyl ester <=> 3-Hydroxyglutaryl-[acp] methyl ester. 3-Ketoglutaryl-[acp] methyl ester + NADPH + H+ <=> 3-Hydroxyglutaryl-[acp] methyl ester + NADP+ (R10116, EC 1.1.1.100). Catalysed by 3-oxoacyl-[acyl-carrier protein] reductase: PSTAB_1898, fabG, speA.
4) 3-Hydroxyglutaryl-[acp] methyl ester <=> Enoylglutaryl-[acp] methyl ester. 3-Hydroxyglutaryl-[acp] methyl ester <=> Enoylglutaryl-[acp] methyl ester + H2O (R10117, EC 4.2.1.59). Catalysed by 3-hydroxyacyl-[acyl-carrier-protein] dehydratase: fabZ.
5) Enoylglutaryl-[acp] methyl ester <=> Glutaryl-[acp] methyl ester. Enoylglutaryl-[acp] methyl ester + NADPH + H+ <=> Glutaryl-[acp] methyl ester + NADP+ (R10118, EC 1.3.1.10). Catalysed by enoyl-[acyl-carrier protein] reductase I: fabI.
6) Glutaryl-[acp] methyl ester <=> 3-Ketopimeloyl-[acp] methyl ester. Glutaryl-[acp] methyl ester + Malonyl-[acyl-carrier protein] <=> 3-Ketopimeloyl-[acp] methyl ester + CO2 + Acyl-carrier protein (R10119, EC 2.3.1.179, 2.3.1.41). Catalysed by 3-oxoacyl-[acyl-carrier-protein] synthase I: fabB; 3-oxoacyl-[acyl-carrier-protein] synthase II: fabF.
7) 3-Ketopimeloyl-[acp] methyl ester <=> 3-Hydroxypimeloyl-[acp] methyl ester. 3-Ketopimeloyl-[acp] methyl ester + NADPH + H+ <=> 3-Hydroxypimeloyl-[acp] methyl ester + NADP+ (R10120, EC 1.1.1.100). Catalysed by 3-oxoacyl-[acyl-carrier protein] reductase: PSTAB_1898, fabG, speA.
8) 3-Hydroxypimeloyl-[acp] methyl ester <=> Enoylpimeloyl-[acp] methyl ester. 3-Hydroxypimeloyl-[acp] methyl ester <=> Enoylpimeloyl-[acp] methyl ester + H2O (R10121, EC 4.2.1.59). Catalysed by 3-hydroxyacyl-[acyl-carrier-protein] dehydratase: fabZ.
9) Enoylpimeloyl-[acp] methyl ester <=> Pimeloyl-[acyl-carrier protein] methyl ester. Enoylpimeloyl-[acp] methyl ester + NADPH + H+ <=> Pimeloyl-[acyl-carrier protein] methyl ester + NADP+ (R10122, EC 1.3.1.10). Catalysed by enoyl-[acyl-carrier protein] reductase I: fabI.
10) Pimeloyl-[acyl-carrier protein] methyl ester <=> Pimeloyl-[acyl-carrier protein]. Pimeloyl-[acyl-carrier protein] methyl ester + H2O <=> Pimeloyl-[acyl-carrier protein] + Methanol (R09725, EC 3.1.1.85). Catalysed by pimeloyl-[acyl-carrier protein] methyl ester esterase: bioH (PSTAB_3815).

Riboflavin biosynthesis, plants and bacteria, GTP => riboflavin/FMN/FAD (module M00125, complete in this genome)
1) GTP <=> 2,5-Diamino-6-(5-phospho-D-ribosylamino)pyrimidin-4(3H)-one. GTP + 4 H2O <=> Formate + 2,5-Diamino-6-(5-phospho-D-ribosylamino)pyrimidin-4(3H)-one + 2 Orthophosphate (R00425, EC 3.5.4.25). Catalysed by GTP cyclohydrolase II: ribA (PSTAB_0730); 3,4-dihydroxy 2-butanone 4-phosphate synthase / GTP cyclohydrolase II: PSTAB_0724.
2) 2,5-Diamino-6-(5-phospho-D-ribosylamino)pyrimidin-4(3H)-one <=> 5-Amino-6-(5'-phosphoribosylamino)uracil. 2,5-Diamino-6-(5-phospho-D-ribosylamino)pyrimidin-4(3H)-one + H2O <=> 5-Amino-6-(5'-phosphoribosylamino)uracil + Ammonia (R03459, EC 3.5.4.26). Catalysed by diaminohydroxyphosphoribosylaminopyrimidine deaminase / 5-amino-6-(5-phosphoribosylamino)uracil reductase: ribD (PSTAB_0722).
3) 5-Amino-6-(5'-phosphoribosylamino)uracil <=> 5-Amino-6-(5'-phospho-D-ribitylamino)uracil. 5-Amino-6-(5'-phospho-D-ribitylamino)uracil + NADP+ <=> 5-Amino-6-(5'-phosphoribosylamino)uracil + NADPH + H+ (R03458, EC 1.1.1.193). Catalysed by diaminohydroxyphosphoribosylaminopyrimidine deaminase / 5-amino-6-(5-phosphoribosylamino)uracil reductase: ribD.
4) 5-Amino-6-(5'-phospho-D-ribitylamino)uracil <=> 5-Amino-6-(1-D-ribitylamino)uracil. 5-Amino-6-(5'-phospho-D-ribitylamino)uracil + H2O <=> 5-Amino-6-(1-D-ribitylamino)uracil + Orthophosphate (R07280, EC 3.1.3.104). Catalysed by FMN hydrolase / 5-amino-6-(5-phospho-D-ribitylamino)uracil phosphatase: PSTAB_0544.
5) New starting compound: D-Ribulose 5-phosphate <=> L-3,4-Dihydroxybutan-2-one 4-phosphate. D-Ribulose 5-phosphate <=> L-3,4-Dihydroxybutan-2-one 4-phosphate + Formate (R07281, EC 4.1.99.12). Catalysed by 3,4-dihydroxy 2-butanone 4-phosphate synthase / GTP cyclohydrolase II: PSTAB_0724.
6) 5-Amino-6-(1-D-ribitylamino)uracil + L-3,4-Dihydroxybutan-2-one 4-phosphate <=> 6,7-Dimethyl-8-(D-ribityl)lumazine. 5-Amino-6-(1-D-ribitylamino)uracil + L-3,4-Dihydroxybutan-2-one 4-phosphate <=> 6,7-Dimethyl-8-(D-ribityl)lumazine + 2 H2O + Orthophosphate (R04457, EC 2.5.1.78). Catalysed by 6,7-dimethyl-8-ribityllumazine synthase: ribE (PSTAB_0725).
7) 6,7-Dimethyl-8-(D-ribityl)lumazine <=> Riboflavin. 2 6,7-Dimethyl-8-(D-ribityl)lumazine <=> Riboflavin + 5-Amino-6-(1-D-ribitylamino)uracil (R00066, EC 2.5.1.9). Catalysed by riboflavin synthase: ribE (PSTAB_0723).
8) Riboflavin <=> FMN. ATP + Riboflavin <=> ADP + FMN (R00549, EC 2.7.1.26). Catalysed by riboflavin kinase / FMN adenylyltransferase: ribC (PSTAB_0865).
9) FMN <=> FAD. ATP + FMN <=> Diphosphate + FAD (R00161, EC 2.7.7.2). Catalysed by riboflavin kinase / FMN adenylyltransferase: ribC.

Histidine biosynthesis, PRPP => histidine (module M00026, complete in this genome)
1) 5-Phospho-alpha-D-ribose 1-diphosphate <=> 1-(5-Phospho-D-ribosyl)-ATP. 1-(5-Phospho-D-ribosyl)-ATP + Diphosphate <=> ATP + 5-Phospho-alpha-D-ribose 1-diphosphate (R01071, EC 2.4.2.17). Catalysed by ATP phosphoribosyltransferase: hisG (PSTAB_0948); ATP phosphoribosyltransferase regulatory subunit: hisZ (PSTAB_3628).
2) 1-(5-Phospho-D-ribosyl)-ATP <=> Phosphoribosyl-AMP. 1-(5-Phospho-D-ribosyl)-ATP + H2O <=> Phosphoribosyl-AMP + Diphosphate (R04035, EC 3.6.1.31). Catalysed by phosphoribosyl-ATP pyrophosphohydrolase: hisE (PSTAB_0367).
3) Phosphoribosyl-AMP <=> 5-(5-Phospho-D-ribosylaminoformimino)-1-(5-phosphoribosyl)-imidazole-4-carboxamide. Phosphoribosyl-AMP + H2O <=> 5-(5-Phospho-D-ribosylaminoformimino)-1-(5-phosphoribosyl)-imidazole-4-carboxamide (R04037, EC 3.5.4.19). Catalysed by phosphoribosyl-AMP cyclohydrolase: hisI (PSTAB_0368).
4) 5-(5-Phospho-D-ribosylaminoformimino)-1-(5-phosphoribosyl)-imidazole-4-carboxamide <=> N-(5'-Phospho-D-1'-ribulosylformimino)-5-amino-1-(5''-phospho-D-ribosyl)-4-imidazolecarboxamide (R04640, EC 5.3.1.16). Catalysed by phosphoribosylformimino-5-aminoimidazole carboxamide ribotide isomerase: hisA (PSTAB_4054).
5) N-(5'-Phospho-D-1'-ribulosylformimino)-5-amino-1-(5''-phospho-D-ribosyl)-4-imidazolecarboxamide <=> D-erythro-1-(Imidazol-4-yl)glycerol 3-phosphate. N-(5'-Phospho-D-1'-ribulosylformimino)-5-amino-1-(5''-phospho-D-ribosyl)-4-imidazolecarboxamide + L-Glutamine <=> D-erythro-1-(Imidazol-4-yl)glycerol 3-phosphate + 1-(5'-Phosphoribosyl)-5-amino-4-imidazolecarboxamide + L-Glutamate (R04558, EC 4.3.2.10). Catalysed by imidazole glycerol-phosphate synthase subunit HisF: hisF (PSTAB_4053); imidazole glycerol-phosphate synthase subunit HisH: hisH (PSTAB_4056).
6) D-erythro-1-(Imidazol-4-yl)glycerol 3-phosphate <=> 3-(Imidazol-4-yl)-2-oxopropyl phosphate. D-erythro-1-(Imidazol-4-yl)glycerol 3-phosphate <=> 3-(Imidazol-4-yl)-2-oxopropyl phosphate + H2O (R03457, EC 4.2.1.19). Catalysed by imidazoleglycerol-phosphate dehydratase: hisB (PSTAB_4057).
7) 3-(Imidazol-4-yl)-2-oxopropyl phosphate <=> L-Histidinol phosphate. L-Histidinol phosphate + 2-Oxoglutarate <=> 3-(Imidazol-4-yl)-2-oxopropyl phosphate + L-Glutamate (R03243, EC 2.6.1.9). Catalysed by histidinol-phosphate aminotransferase: hisC (PSTAB_0950), hisC (PSTAB_2220).
8) L-Histidinol phosphate <=> L-Histidinol. Reaction R03013. No gene is listed for this step.
9) L-Histidinol <=> L-Histidinal. L-Histidinol + NAD+ <=> L-Histidinal + NADH + H+ (R03012, EC 1.1.1.23). Catalysed by histidinol dehydrogenase: hisD (PSTAB_0949).
10) L-Histidinal <=> L-Histidine. L-Histidinal + H2O + NAD+ <=> L-Histidine + NADH + H+ (R01163, EC 1.1.1.23). Catalysed by histidinol dehydrogenase: hisD.

Ubiquinone biosynthesis, prokaryotes, chorismate (+ polyprenyl-PP) => ubiquinol (module M00117, complete in this genome)
1) Chorismate <=> 4-Hydroxybenzoate. 4-Hydroxybenzoate + Pyruvate <=> Chorismate (R01302, EC 4.1.3.40). Catalysed by chorismate lyase: PSTAB_0460.
2) 4-Hydroxybenzoate + all-trans-Polyprenyl diphosphate <=> 4-Hydroxy-3-polyprenylbenzoate. all-trans-Polyprenyl diphosphate + 4-Hydroxybenzoate <=> 4-Hydroxy-3-polyprenylbenzoate + Diphosphate (R05000, EC 2.5.1.39). Catalysed by 4-hydroxybenzoate polyprenyltransferase: ubiA (PSTAB_0459).
3) 4-Hydroxy-3-polyprenylbenzoate <=> 2-Polyprenylphenol. 2-Polyprenylphenol + CO2 <=> 4-Hydroxy-3-polyprenylbenzoate (R04985, EC 4.1.1.98). Catalysed by 4-hydroxy-3-polyprenylbenzoate decarboxylase: ubiD (PSTAB_0581); flavin prenyltransferase: ubiD (PSTAB_3641).
4) 2-Polyprenylphenol <=> 2-Polyprenyl-6-hydroxyphenol. 2-Polyprenylphenol + NADPH + H+ + Oxygen <=> 2-Polyprenyl-6-hydroxyphenol + NADP+ + H2O (R08768, EC 1.14.13.240). Catalysed by 2-polyprenylphenol 6-hydroxylase: ubiF (PSTAB_4032).
5) 2-Polyprenyl-6-hydroxyphenol <=> 2-Polyprenyl-6-methoxyphenol. 2-Polyprenyl-6-hydroxyphenol + S-Adenosyl-L-methionine <=> 2-Polyprenyl-6-methoxyphenol + S-Adenosyl-L-homocysteine (R08769, EC 2.1.1.222). Catalysed by 2-polyprenyl-6-hydroxyphenyl methylase / 3-demethylubiquinone-9 3-methyltransferase: ubiG (PSTAB_2203).
6) 2-Polyprenyl-6-methoxyphenol <=> 2-Methoxy-6-all-trans-polyprenyl-1,4-benzoquinol. 2-Polyprenyl-6-methoxyphenol + Oxygen <=> 2-Methoxy-6-all-trans-polyprenyl-1,4-benzoquinol + H2O (R12658, EC 1.14.13.-). Catalysed by 2-octaprenyl-6-methoxyphenol hydroxylase: ubiH (PSTAB_4034).
7) 2-Methoxy-6-all-trans-polyprenyl-1,4-benzoquinol <=> 5-Methoxy-2-methyl-3-(all-trans-polyprenyl)benzene-1,4-diol. S-Adenosyl-L-methionine + 2-Methoxy-6-all-trans-polyprenyl-1,4-benzoquinol <=> S-Adenosyl-L-homocysteine + 5-Methoxy-2-methyl-3-(all-trans-polyprenyl)benzene-1,4-diol (R09737, EC 2.1.1.201). Catalysed by demethylmenaquinone methyltransferase / 2-methoxy-6-polyprenyl-1,4-benzoquinol methylase: ubiE (PSTAB_0371).
8) 5-Methoxy-2-methyl-3-(all-trans-polyprenyl)benzene-1,4-diol <=> 3-Demethylubiquinol. 5-Methoxy-2-methyl-3-(all-trans-polyprenyl)benzene-1,4-diol + Reduced acceptor + Oxygen <=> 3-Demethylubiquinol + Acceptor + H2O (R12067, EC 1.14.99.60). Catalysed by 3-demethoxyubiquinol 3-hydroxylase: PSTAB_0645.
9) 3-Demethylubiquinol <=> Ubiquinol. S-Adenosyl-L-methionine + 3-Demethylubiquinol <=> S-Adenosyl-L-homocysteine + Ubiquinol (R12657, EC 2.1.1.64). Catalysed by 2-polyprenyl-6-hydroxyphenyl methylase / 3-demethylubiquinone-9 3-methyltransferase: ubiG.

C5 isoprenoid biosynthesis, non-mevalonate pathway (module M00096, complete in this genome)
1) D-Glyceraldehyde 3-phosphate + Pyruvate <=> 1-Deoxy-D-xylulose 5-phosphate. Pyruvate + D-Glyceraldehyde 3-phosphate <=> 1-Deoxy-D-xylulose 5-phosphate + CO2 (R05636, EC 2.2.1.7). Catalysed by 1-deoxy-D-xylulose-5-phosphate synthase: PSTAB_3665.
2) 1-Deoxy-D-xylulose 5-phosphate <=> 2-C-Methyl-D-erythritol 4-phosphate. 2-C-Methyl-D-erythritol 4-phosphate + NADP+ <=> 1-Deoxy-D-xylulose 5-phosphate + NADPH + H+ (R05688, EC 1.1.1.267). Catalysed by 1-deoxy-D-xylulose-5-phosphate reductoisomerase: PSTAB_1447.
3) 2-C-Methyl-D-erythritol 4-phosphate <=> 4-(Cytidine 5'-diphospho)-2-C-methyl-D-erythritol. 2-C-Methyl-D-erythritol 4-phosphate + CTP <=> 4-(Cytidine 5'-diphospho)-2-C-methyl-D-erythritol + Diphosphate (R05633, EC 2.7.7.60). Catalysed by 2-C-methyl-D-erythritol 4-phosphate cytidylyltransferase: ispD (PSTAB_1463).
4) 4-(Cytidine 5'-diphospho)-2-C-methyl-D-erythritol <=> 2-Phospho-4-(cytidine 5'-diphospho)-2-C-methyl-D-erythritol. 4-(Cytidine 5'-diphospho)-2-C-methyl-D-erythritol + ATP <=> 2-Phospho-4-(cytidine 5'-diphospho)-2-C-methyl-D-erythritol + ADP (R05634, EC 2.7.1.148). Catalysed by 4-diphosphocytidyl-2-C-methyl-D-erythritol kinase: PSTAB_3236.
5) 2-Phospho-4-(cytidine 5'-diphospho)-2-C-methyl-D-erythritol <=> 2-C-Methyl-D-erythritol 2,4-cyclodiphosphate. 2-Phospho-4-(cytidine 5'-diphospho)-2-C-methyl-D-erythritol <=> 2-C-Methyl-D-erythritol 2,4-cyclodiphosphate + CMP (R05637, EC 4.6.1.12). Catalysed by 2-C-methyl-D-erythritol 2,4-cyclodiphosphate synthase: ispF (PSTAB_1472).
6) 2-C-Methyl-D-erythritol 2,4-cyclodiphosphate <=> 1-Hydroxy-2-methyl-2-butenyl 4-diphosphate. 2-C-Methyl-D-erythritol 2,4-cyclodiphosphate + 2 Reduced ferredoxin <=> 1-Hydroxy-2-methyl-2-butenyl 4-diphosphate + H2O + 2 Oxidized ferredoxin (R08689, EC 1.17.7.1). Catalysed by (E)-4-hydroxy-3-methylbut-2-enyl-diphosphate synthase: gcpE (PSTAB_3077). Alternatively: 1-Hydroxy-2-methyl-2-butenyl 4-diphosphate + H2O + Oxidized flavodoxin <=> 2-C-Methyl-D-erythritol 2,4-cyclodiphosphate + Reduced flavodoxin (R10859, EC 1.17.7.3). Catalysed by (E)-4-hydroxy-3-methylbut-2-enyl-diphosphate synthase: gcpE.
7) 1-Hydroxy-2-methyl-2-butenyl 4-diphosphate <=> Isopentenyl diphosphate. 1-Hydroxy-2-methyl-2-butenyl 4-diphosphate + 2 Reduced ferredoxin + 2 H+ <=> Isopentenyl diphosphate + 2 Oxidized ferredoxin + H2O (R05884, EC 1.17.7.4). Catalysed by 4-hydroxy-3-methylbut-2-en-1-yl diphosphate reductase: lytB (PSTAB_0869).
8) Isopentenyl diphosphate <=> Dimethylallyl diphosphate (R01123, EC 5.3.3.2). Catalysed by isopentenyl-diphosphate Delta-isomerase: PSTAB_3827.

Deoxyribonucleotide biosynthesis, ADP/GDP/CDP/UDP => dATP/dGTP/dCTP/dUTP (module M00053, complete in this genome)
1) ADP <=> dADP. dADP + Thioredoxin disulfide + H2O <=> Thioredoxin + ADP (R02017, EC 1.17.4.1). Catalysed by ribonucleoside-diphosphate reductase alpha chain: PSTAB_0162, nrdA (PSTAB_1548); ribonucleoside-diphosphate reductase beta chain: nrdB (PSTAB_1547).
2) dADP <=> dATP. ATP + dADP <=> ADP + dATP (R01137, EC 2.7.4.6). Catalysed by nucleoside-diphosphate kinase: PSTAB_3081.
3) New starting compound: GDP <=> dGDP. dGDP + Thioredoxin disulfide + H2O <=> GDP + Thioredoxin (R02019, EC 1.17.4.1). Catalysed by ribonucleoside-diphosphate reductase alpha chain: PSTAB_0162, nrdA; ribonucleoside-diphosphate reductase beta chain: nrdB.
4) dGDP <=> dGTP. ATP + dGDP <=> ADP + dGTP (R01857, EC 2.7.4.6). Catalysed by nucleoside-diphosphate kinase: PSTAB_3081.
5) New starting compound: CDP <=> dCDP. dCDP + Thioredoxin disulfide + H2O <=> Thioredoxin + CDP (R02024, EC 1.17.4.1). Catalysed by ribonucleoside-diphosphate reductase alpha chain: PSTAB_0162, nrdA; ribonucleoside-diphosphate reductase beta chain: nrdB.
6) dCDP <=> dCTP. ATP + dCDP <=> ADP + dCTP (R02326, EC 2.7.4.6). Catalysed by nucleoside-diphosphate kinase: PSTAB_3081.
7) New starting compound: UDP <=> dUDP. dUDP + Thioredoxin disulfide + H2O <=> Thioredoxin + UDP (R02018, EC 1.17.4.1). Catalysed by ribonucleoside-diphosphate reductase alpha chain: PSTAB_0162, nrdA; ribonucleoside-diphosphate reductase beta chain: nrdB.
8) dUDP <=> dUTP. ATP + dUDP <=> ADP + dUTP (R02331, EC 2.7.4.6). Catalysed by nucleoside-diphosphate kinase: PSTAB_3081.

Gluconeogenesis, oxaloacetate => fructose-6P (module M00003, complete in this genome)
1) Oxaloacetate <=> Phosphoenolpyruvate. ATP + Oxaloacetate <=> ADP + Phosphoenolpyruvate + CO2 (R00341, EC 4.1.1.49). Catalysed by phosphoenolpyruvate carboxykinase (ATP): pckA (PSTAB_0324).
2) Phosphoenolpyruvate <=> 2-Phospho-D-glycerate. Reaction R00658 (PSTAB_1461), as in step 9 of module M00001.
3) 2-Phospho-D-glycerate <=> 3-Phospho-D-glycerate. Reaction R01518 (gpmA), as in step 8 of module M00001.
4) 3-Phospho-D-glycerate <=> 3-Phospho-D-glyceroyl phosphate. Reaction R01512 (PSTAB_3880), as in step 7 of module M00001.
5) 3-Phospho-D-glyceroyl phosphate <=> D-Glyceraldehyde 3-phosphate. Reaction R01061 (PSTAB_0528, gap), as in step 6 of module M00001.
6) D-Glyceraldehyde 3-phosphate <=> Glycerone phosphate. Reaction R01015 (tpiA), as in step 5 of module M00001.
7) Glycerone phosphate + D-Glyceraldehyde 3-phosphate <=> D-Fructose 1,6-bisphosphate. Reaction R01068 (PSTAB_3877), as in step 4 of module M00001.
8) D-Fructose 1,6-bisphosphate <=> D-Fructose 6-phosphate. D-Fructose 1,6-bisphosphate + H2O <=> D-Fructose 6-phosphate + Orthophosphate (R00762, EC 3.1.3.11). Catalysed by fructose-1,6-bisphosphatase I: PSTAB_0355.

Siroheme biosynthesis, glutamyl-tRNA => siroheme (module M00846, complete in this genome)
1) L-Glutamyl-tRNA(Glu) <=> (S)-4-Amino-5-oxopentanoate. Reaction R04109 (hemA), as in step 2 of module M00121.
2) (S)-4-Amino-5-oxopentanoate <=> 5-Aminolevulinate. Reaction R02272 (hemL), as in step 3 of module M00121.
3) 5-Aminolevulinate <=> Porphobilinogen. Reaction R00036 (hemB), as in step 4 of module M00121.
4) Porphobilinogen <=> Hydroxymethylbilane. Reaction R00084 (hemC), as in step 5 of module M00121.
5) Hydroxymethylbilane <=> Uroporphyrinogen III. Reaction R03165 (hemD), as in step 6 of module M00121.
6) Uroporphyrinogen III <=> Precorrin 2. 2 S-Adenosyl-L-methionine + Uroporphyrinogen III <=> 2 S-Adenosyl-L-homocysteine + Precorrin 2 (R03194, EC 2.1.1.107). Catalysed by uroporphyrin-III C-methyltransferase / precorrin-2 dehydrogenase / sirohydrochlorin ferrochelatase: cysG (PSTAB_2172); uroporphyrin-III C-methyltransferase: cobA (PSTAB_2309), nirE (PSTAB_3509); uroporphyrin-III C-methyltransferase: PSTAB_0562.
7) Precorrin 2 <=> Sirohydrochlorin. Precorrin 2 + NAD+ <=> Sirohydrochlorin + NADH + H+ (R03947, EC 1.3.1.76). Catalysed by uroporphyrin-III C-methyltransferase / precorrin-2 dehydrogenase / sirohydrochlorin ferrochelatase: cysG.
8) Sirohydrochlorin <=> Siroheme. Siroheme + 2 H+ <=> Fe2+ + Sirohydrochlorin (R02864, EC 4.99.1.4). Catalysed by uroporphyrin-III C-methyltransferase / precorrin-2 dehydrogenase / sirohydrochlorin ferrochelatase: cysG.

Ubiquinone biosynthesis, O2-independent, prokaryotes, chorismate (+ polyprenyl-PP) => ubiquinol (module M00989, complete in this genome)
1) Chorismate <=> 4-Hydroxybenzoate. Reaction R01302 (PSTAB_0460), as in step 1 of module M00117.
2) 4-Hydroxybenzoate + all-trans-Polyprenyl diphosphate <=> 4-Hydroxy-3-polyprenylbenzoate. Reaction R05000 (ubiA), as in step 2 of module M00117.
3) 4-Hydroxy-3-polyprenylbenzoate <=> 2-Polyprenylphenol. Reaction R04985 (ubiD), as in step 3 of module M00117.
4) 2-Polyprenylphenol <=> 2-Polyprenyl-6-hydroxyphenol. 2-Polyprenylphenol + Prephenate + Acceptor <=> 2-Polyprenyl-6-hydroxyphenol + Phenylpyruvate + CO2 + Reduced acceptor (R13439, EC 1.97.1.15). Catalysed by 2-(all-trans-polyprenyl)phenol 6-hydroxylase (prephenate) UbiU: PSTAB_3487; 2-(all-trans-polyprenyl)phenol 6-hydroxylase (prephenate) UbiV: PSTAB_3486.
5) 2-Polyprenyl-6-hydroxyphenol <=> 2-Polyprenyl-6-methoxyphenol. Reaction R08769 (ubiG), as in step 5 of module M00117.
6) 2-Polyprenyl-6-methoxyphenol <=> 2-Methoxy-6-all-trans-polyprenyl-1,4-benzoquinol. 2-Polyprenyl-6-methoxyphenol + Prephenate + Acceptor <=> 2-Methoxy-6-all-trans-polyprenyl-1,4-benzoquinol + Phenylpyruvate + CO2 + Reduced acceptor (R13440, EC 1.97.1.15). Catalysed by 2-(all-trans-polyprenyl)phenol 6-hydroxylase (prephenate) UbiU: PSTAB_3487; 2-(all-trans-polyprenyl)phenol 6-hydroxylase (prephenate) UbiV: PSTAB_3486.
7) 2-Methoxy-6-all-trans-polyprenyl-1,4-benzoquinol <=> 5-Methoxy-2-methyl-3-(all-trans-polyprenyl)benzene-1,4-diol. Reaction R09737 (ubiE), as in step 7 of module M00117.
8) 5-Methoxy-2-methyl-3-(all-trans-polyprenyl)benzene-1,4-diol <=> 3-Demethylubiquinol. 5-Methoxy-2-methyl-3-(all-trans-polyprenyl)benzene-1,4-diol + Prephenate + Acceptor <=> 3-Demethylubiquinol + Phenylpyruvate + CO2 + Reduced acceptor (R13441, EC 1.97.1.15). Catalysed by 2-(all-trans-polyprenyl)phenol 6-hydroxylase (prephenate) UbiU: PSTAB_3487; 2-(all-trans-polyprenyl)phenol 6-hydroxylase (prephenate) UbiV: PSTAB_3486.
9) 3-Demethylubiquinol <=> Ubiquinol. Reaction R12657 (ubiG), as in step 9 of module M00117.

PreQ1 biosynthesis, GTP => 7-Aminomethyl-7-deazaguanine (module M00988, complete in this genome)
1) GTP <=> Formamidopyrimidine nucleoside triphosphate. Reaction R00428 (folE), as in step 1 of module M00126.
2) Formamidopyrimidine nucleoside triphosphate <=> 2,5-Diaminopyrimidine nucleoside triphosphate. Reaction R05046 (folE), as in step 2 of module M00126.
3) 2,5-Diaminopyrimidine nucleoside triphosphate <=> 2,5-Diamino-6-(5'-triphosphoryl-3',4'-trihydroxy-2'-oxopentyl)-amino-4-oxopyrimidine. Reaction R05048 (folE), as in step 3 of module M00126.
4) 2,5-Diamino-6-(5'-triphosphoryl-3',4'-trihydroxy-2'-oxopentyl)-amino-4-oxopyrimidine <=> 7,8-Dihydroneopterin 3'-triphosphate. Reaction R04639 (folE), as in step 4 of module M00126.
5) 7,8-Dihydroneopterin 3'-triphosphate <=> 6-Carboxy-5,6,7,8-tetrahydropterin. 7,8-Dihydroneopterin 3'-triphosphate + H2O <=> 6-Carboxy-5,6,7,8-tetrahydropterin + Acetaldehyde + Triphosphate (R09959, EC 4.1.2.50). Catalysed by 6-pyruvoyltetrahydropterin/6-carboxytetrahydropterin synthase: PSTAB_2201.
6) 6-Carboxy-5,6,7,8-tetrahydropterin <=> 7-Carboxy-7-carbaguanine. 6-Carboxy-5,6,7,8-tetrahydropterin <=> 7-Carboxy-7-carbaguanine + Ammonia (R10002, EC 4.3.99.3). Catalysed by 7-carboxy-7-deazaguanine synthase: PSTAB_2822.
7) 7-Carboxy-7-carbaguanine <=> 7-Cyano-7-carbaguanine. 2 ATP + Ammonia + 7-Carboxy-7-carbaguanine <=> 2 AMP + 2 Diphosphate + 7-Cyano-7-carbaguanine (R09978, EC 6.3.4.20). Catalysed by 7-cyano-7-deazaguanine synthase: exsB (PSTAB_2821).
8) 7-Cyano-7-carbaguanine <=> 7-Aminomethyl-7-carbaguanine. 7-Aminomethyl-7-carbaguanine + 2 NADP+ <=> 7-Cyano-7-carbaguanine + 2 NADPH + 2 H+ (R07605, EC 1.7.1.13). Catalysed by 7-cyano-7-deazaguanine reductase: queF (PSTAB_1564).

Methylcitrate cycle (module M00982, complete in this genome)
1) Oxaloacetate + Propanoyl-CoA <=> 2-Methylcitrate. 2-Methylcitrate + CoA <=> Propanoyl-CoA + Oxaloacetate + H2O (R00931, EC 2.3.3.5). Catalysed by 2-methylcitrate synthase: prpC.
